Astrocyte with PAP GSMM (SchroederLabWSU/ecMMU1868-TPS): genome-scale metabolic model of Mus musculus
File ecMMU1868a-pap.yml in the GitHub repository SchroederLabWSU/ecMMU1868-TPS.

The model has 25506 reactions, 7744 metabolites and 1868 genes. Metabolites by compartment: cytoplasm 4017, extracellular 1577, mitochondrion 691, endoplasmic_reticulum 571, peroxisome 313, lysosome 233, Golgi 227, nucleus 94, perisynaptic astrocytic process 10, synaptic cleft 10, inner mitochondrial compartment 1.

Subsystems (reactions, genes):
- Transport, extracellular: 6163, 291
- Fatty acid oxidation: 2837, 84
- Reactions with no subsystem: 2074, 1850
- Exchange/demand reaction: 1785, 0
- Transport, mitochondrial: 1583, 54
- Drug metabolism: 1421, 65
- Fatty acid synthesis: 1091, 60
- Nucleotide interconversion: 488, 114
- Peptide metabolism: 484, 0
- Bile acid synthesis: 469, 75
- Miscellaneous: 409, 121
- Transport, endoplasmic reticular: 367, 16
- Transport, lysosomal: 335, 26
- Cholesterol metabolism: 317, 36
- Transport, peroxisomal: 263, 13
- Inositol phosphate metabolism: 253, 87
- Sphingolipid metabolism: 237, 123
- Steroid metabolism: 223, 69
- Arachidonic acid metabolism: 217, 53
- Tyrosine metabolism: 202, 51
- Eicosanoid metabolism: 198, 38
- Transport, golgi apparatus: 188, 13
- Starch and sucrose metabolism: 187, 28
- Glycerophospholipid metabolism: 170, 105
- Keratan sulfate degradation: 157, 11
- Androgen and estrogen synthesis and metabolism: 155, 55
- Glycolysis/gluconeogenesis: 151, 78
- Transport, nuclear: 135, 4
- Vitamin A metabolism: 119, 43
- Glycosphingolipid metabolism: 115, 51
- Valine, leucine, and isoleucine metabolism: 112, 40
- Chondroitin synthesis: 106, 41
- Tryptophan metabolism: 101, 46
- Pyruvate metabolism: 96, 41
- Keratan sulfate synthesis: 96, 19
- Pyrimidine catabolism: 93, 29
- Phenylalanine metabolism: 86, 33
- Lysine metabolism: 84, 38
- Pentose phosphate pathway: 83, 23
- Purine catabolism: 83, 29
- Folate metabolism: 83, 13
- Methionine and cysteine metabolism: 82, 34
- Propanoate metabolism: 81, 40
- Phosphatidylinositol phosphate metabolism: 80, 37
- Chondroitin sulfate degradation: 78, 10
- Arginine and proline metabolism: 76, 30
- Glycine, serine, alanine, and threonine metabolism: 74, 29
- Fructose and mannose metabolism: 66, 31
- Glutathione metabolism: 58, 20
- Aminosugar metabolism: 57, 31
- Urea cycle: 56, 23
- NAD metabolism: 54, 30
- Glyoxylate and dicarboxylate metabolism: 46, 29
- Blood group synthesis: 45, 10
- Linoleate metabolism: 45, 36
- Citric acid cycle: 44, 28
- Pyrimidine synthesis: 41, 21
- Cytochrome metabolism: 39, 26
- Oxidative phosphorylation: 39, 102
- Leukotriene metabolism: 39, 22
- Tetrahydrobiopterin metabolism: 34, 13
- Heparan sulfate degradation: 33, 6
- Galactose metabolism: 32, 18
- O-glycan metabolism: 30, 22
- Histidine metabolism: 26, 19
- Glutamate metabolism: 26, 15
- CoA synthesis: 26, 10
- Beta-Alanine metabolism: 22, 15
- Triacylglycerol synthesis: 22, 21
- Heme synthesis: 21, 10
- Purine synthesis: 21, 9
- Vitamin C metabolism: 21, 11
- N-glycan synthesis: 20, 5
- Alanine and aspartate metabolism: 19, 14
- Ubiquinone synthesis: 17, 5
- N-glycan degradation: 17, 11
- Vitamin D metabolism: 16, 2
- Taurine and hypotaurine metabolism: 14, 6
- Vitamin B2 metabolism: 13, 10
- Biotin metabolism: 12, 2
- Dietary fiber binding: 12, 0
- C5-branched dibasic acid metabolism: 12, 3
- Hyaluronan metabolism: 12, 7
- Vitamin B6 metabolism: 11, 4
- Butanoate metabolism: 10, 8
- Exchange and demand reactions: 9, 0
- Vitamin E metabolism: 9, 0
- Limonene and pinene degradation: 9, 3
- Heme degradation: 8, 6
- Squalene and cholesterol synthesis: 8, 6
- N-glycan metabolism: 8, 5
- ROS detoxification: 7, 4
- CoA catabolism: 7, 6
- D-alanine metabolism: 6, 3
- Thiamine metabolism: 6, 2
- Nucleotide salvage pathway: 3, 2
- R group synthesis: 2, 0
- Hippurate metabolism: 2, 0
- Lipoate metabolism: 2, 1
- Vitamin B12 metabolism: 1, 0
- Alkaloid synthesis: 1, 1
- Protein formation: 1, 0
- Nucleotide metabolism: 1, 1
- Nucleotide sugar metabolism: 1, 1

Biomass reaction Generic Human Biomass Reaction: 0.505626 L-Alanine [cytoplasm] + 0.35926 L-Arginine [cytoplasm] + 0.279425 L-Asparagine [cytoplasm] + 0.352607 L-Aspartate [cytoplasm] + 20.745 Adenosine Triphosphate [cytoplasm] + 0.1495 Cholesterol [cytoplasm] + 0.003145 Cardiolipin [cytoplasm] + 0.039036 Cytidine-5'-Triphosphate [cytoplasm] + 0.046571 L-Cysteine [cytoplasm] + 0.013183 Deoxyadenosine Triphosphate [nucleus] + 0.009442 Deoxycytidine-5'-Triphosphate [nucleus] + 0.009898 Deoxyguanosine-5'-Triphosphate [nucleus] + 0.013091 Deoxythymidine-5'-Triphosphate [nucleus] + 0.275194 D-Glucose 6-Phosphate [cytoplasm] + 0.325996 L-Glutamine [cytoplasm] + 0.385872 L-Glutamate [cytoplasm] + 0.538891 Glycine [cytoplasm] + 0.036117 Guanosine-5'-Triphosphate [cytoplasm] + 20.6508 Water [cytoplasm] + 0.126406 L-Histidine [cytoplasm] + 0.286078 L-Isoleucine [cytoplasm] + 0.545544 L-Leucine [cytoplasm] + 0.592114 L-Lysine [cytoplasm] + 0.153018 L-Methionine [cytoplasm] + 0.0273 1-Phosphatidyl-1D-Myo-Inositol [cytoplasm] + 2.625e-05 Phosphatidylcholine [cytoplasm] + 0.0535 Phosphatidylethanolamine [cytoplasm] + 0.0034 Phosphatidylglycerol [cytoplasm] + 0.259466 L-Phenylalanine [cytoplasm] + 0.412484 L-Proline [cytoplasm] + 0.915963 prot_standard [cytoplasm] + 0.02376 Phosphatidylserine [cytoplasm] + 0.392525 L-Serine [cytoplasm] + 0.01611 Sphingomyelin [cytoplasm] + 0.31269 L-Threonine [cytoplasm] + 0.013306 L-Tryptophan [cytoplasm] + 0.159671 L-Tyrosine [cytoplasm] + 0.053446 Uridine-5'-TrIphosphate [cytoplasm] + 0.352607 L-Valine [cytoplasm] => 20.6508 Adenosine Diphosphate [cytoplasm] + 20.6508 Proton [cytoplasm] + 20.6508 Orthophosphate [cytoplasm]